# Glycolysis / Gluconeogenesis - Escherichia coli O18:K1:H7 UTI89 (UPEC)
KEGG pathway eci00010
Organism: Escherichia coli O18:K1:H7 UTI89 (UPEC) (Prokaryotes > Bacteria > Enterobacteria > Escherichia)
Derived from the reference map by orthology, which does not show that the pathway is active here.
Class: Metabolism > Carbohydrate metabolism

Glycolysis is the process of converting glucose into pyruvate and generating small amounts of ATP (energy) and NADH (reducing power). It is a central pathway that produces important precursor metabolites: six-carbon compounds of glucose-6P and fructose-6P and three-carbon compounds of glycerone-P, glyceraldehyde-3P, glycerate-3P, phosphoenolpyruvate, and pyruvate. Acetyl-CoA, another important precursor metabolite, is produced by oxidative decarboxylation of pyruvate. When the enzyme genes of this pathway are examined in completely sequenced genomes, the reaction steps of three-carbon compounds from glycerone-P to pyruvate form a conserved core module, which is found in almost all organisms and which sometimes contains operon structures in bacterial genomes. Gluconeogenesis is a synthesis pathway of glucose from noncarbohydrate precursors. It is essentially a reversal of glycolysis with minor variations of alternative paths.

Glycolysis (Embden-Meyerhof pathway), glucose => pyruvate (module M00001, complete in this genome):
1) alpha-D-Glucose => alpha-D-Glucose 6-phosphate. ATP + alpha-D-Glucose <=> ADP + alpha-D-Glucose 6-phosphate (R01786, EC 2.7.1.2). Catalysed by glucokinase: glk (UTI89_C2720).
2) alpha-D-Glucose 6-phosphate <=> D-Fructose 6-phosphate (R13199, EC 5.3.1.9). Catalysed by glucose-6-phosphate isomerase: pgi (UTI89_C4593).
3) D-Fructose 6-phosphate => D-Fructose 1,6-bisphosphate. ATP + D-Fructose 6-phosphate <=> ADP + D-Fructose 1,6-bisphosphate (R00756, EC 2.7.1.11). Catalysed by 6-phosphofructokinase 1: pfkA (UTI89_C4499); 6-phosphofructokinase 2: pfkB (UTI89_C1916).
4) D-Fructose 1,6-bisphosphate <=> Glycerone phosphate + D-Glyceraldehyde 3-phosphate (R01068, EC 4.1.2.13). Catalysed by fructose-bisphosphate aldolase, class II: fba (UTI89_C3308), UTI89_C4203, UTI89_C4204; fructose-bisphosphate aldolase, class I: UTI89_C2371.
5) Glycerone phosphate <=> D-Glyceraldehyde 3-phosphate. D-Glyceraldehyde 3-phosphate <=> Glycerone phosphate (R01015, EC 5.3.1.1). Catalysed by triosephosphate isomerase (TIM): tpiA (UTI89_C4503).
6) D-Glyceraldehyde 3-phosphate <=> 3-Phospho-D-glyceroyl phosphate. Reaction R01061 or R01063. No gene is listed for this step.
7) 3-Phospho-D-glyceroyl phosphate <=> 3-Phospho-D-glycerate. ATP + 3-Phospho-D-glycerate <=> ADP + 3-Phospho-D-glyceroyl phosphate (R01512, EC 2.7.2.3). Catalysed by phosphoglycerate kinase: pgk (UTI89_C3309).
8) 3-Phospho-D-glycerate <=> 2-Phospho-D-glycerate. 2-Phospho-D-glycerate <=> 3-Phospho-D-glycerate (R01518, EC 5.4.2.11, 5.4.2.12). Catalysed by 2,3-bisphosphoglycerate-dependent phosphoglycerate mutase: gpmA (UTI89_C0752); 2,3-bisphosphoglycerate-independent phosphoglycerate mutase: yibO (UTI89_C4157); 2,3-bisphosphoglycerate-dependent phosphoglycerate mutase: gpmB (UTI89_C5168).
9) 2-Phospho-D-glycerate <=> Phosphoenolpyruvate. 2-Phospho-D-glycerate <=> Phosphoenolpyruvate + H2O (R00658, EC 4.2.1.11). Catalysed by enolase 1/2/3: eno (UTI89_C3148).
10) Phosphoenolpyruvate => Pyruvate. ATP + Pyruvate <=> ADP + Phosphoenolpyruvate (R00200, EC 2.7.1.40). Catalysed by pyruvate kinase: pykF (UTI89_C1868), pykA (UTI89_C2058).

Gluconeogenesis, oxaloacetate => fructose-6P (module M00003, complete in this genome):
1) Oxaloacetate => Phosphoenolpyruvate. ATP + Oxaloacetate <=> ADP + Phosphoenolpyruvate + CO2 (R00341, EC 4.1.1.49). Catalysed by phosphoenolpyruvate carboxykinase (ATP): pckA (UTI89_C3903).
2) Phosphoenolpyruvate <=> 2-Phospho-D-glycerate. Reaction R00658 (eno), as in step 9 of module M00001.
3) 2-Phospho-D-glycerate <=> 3-Phospho-D-glycerate. Reaction R01518 (gpmA, yibO, gpmB), as in step 8 of module M00001.
4) 3-Phospho-D-glycerate <=> 3-Phospho-D-glyceroyl phosphate. Reaction R01512 (pgk), as in step 7 of module M00001.
5) 3-Phospho-D-glyceroyl phosphate <=> D-Glyceraldehyde 3-phosphate. Reaction R01061 or R01063. No gene is listed for this step.
6) D-Glyceraldehyde 3-phosphate <=> Glycerone phosphate. Reaction R01015 (tpiA), as in step 5 of module M00001.
7) Glycerone phosphate + D-Glyceraldehyde 3-phosphate <=> D-Fructose 1,6-bisphosphate. Reaction R01068 (fba, UTI89_C4203, UTI89_C4204, UTI89_C2371), as in step 4 of module M00001.
8) D-Fructose 1,6-bisphosphate => D-Fructose 6-phosphate. D-Fructose 1,6-bisphosphate + H2O <=> D-Fructose 6-phosphate + Orthophosphate (R00762, EC 3.1.3.11). Catalysed by fructose-1,6-bisphosphatase II: glpX (UTI89_C4509); fructose-1,6-bisphosphatase I: fbp (UTI89_C4836).

Pyruvate oxidation, pyruvate => acetyl-CoA (module M00307, complete in this genome):
1) Pyruvate + Thiamin diphosphate => 2-(alpha-Hydroxyethyl)thiamine diphosphate. Pyruvate + Thiamin diphosphate <=> 2-(alpha-Hydroxyethyl)thiamine diphosphate + CO2 (R00014, EC 1.2.4.1). Catalysed by pyruvate dehydrogenase E1 component: aceE (UTI89_C0127).
2) 2-(alpha-Hydroxyethyl)thiamine diphosphate + Enzyme N6-(lipoyl)lysine <=> [Dihydrolipoyllysine-residue acetyltransferase] S-acetyldihydrolipoyllysine + Thiamin diphosphate (R03270, EC 1.2.4.1). Catalysed by pyruvate dehydrogenase E1 component: aceE.
3) [Dihydrolipoyllysine-residue acetyltransferase] S-acetyldihydrolipoyllysine <=> Acetyl-CoA + Enzyme N6-(dihydrolipoyl)lysine. Acetyl-CoA + Enzyme N6-(dihydrolipoyl)lysine <=> CoA + [Dihydrolipoyllysine-residue acetyltransferase] S-acetyldihydrolipoyllysine (R02569, EC 2.3.1.12). Catalysed by pyruvate dehydrogenase E2 component (dihydrolipoyllysine-residue acetyltransferase): aceF (UTI89_C0128).
  Alternative to steps 1-3: Pyruvate => Acetyl-CoA. Pyruvate + CoA + NAD+ <=> Acetyl-CoA + CO2 + NADH + H+ (R00209, EC 1.2.1.104). Catalysed by pyruvate dehydrogenase E1 component: aceE; dihydrolipoyl dehydrogenase: lpdA (UTI89_C0129), UTI89_C4633; pyruvate dehydrogenase E2 component (dihydrolipoyllysine-residue acetyltransferase): aceF. Alternatively: 2 Reduced ferredoxin + Acetyl-CoA + CO2 + 2 H+ <=> 2 Oxidized ferredoxin + Pyruvate + CoA (R01196, EC 1.2.7.1). Catalysed by pyruvate-ferredoxin/flavodoxin oxidoreductase: ydbK (UTI89_C1619). Alternatively: Pyruvate + CoA + Oxidized flavodoxin <=> Acetyl-CoA + CO2 + Reduced flavodoxin (R10866, EC 1.2.8.1). Catalysed by pyruvate-ferredoxin/flavodoxin oxidoreductase: ydbK.
4) Enzyme N6-(dihydrolipoyl)lysine <=> Enzyme N6-(lipoyl)lysine. Enzyme N6-(dihydrolipoyl)lysine + NAD+ <=> Enzyme N6-(lipoyl)lysine + NADH + H+ (R07618, EC 1.8.1.4). Catalysed by dihydrolipoyl dehydrogenase: lpdA, UTI89_C4633.

Further reactions:
  alpha-D-Glucose <=> beta-D-Glucose (R01602, EC 5.1.3.3). Catalysed by aldose 1-epimerase: galM (UTI89_C0753), UTI89_C4468.
  beta-D-Glucose => beta-D-Glucose 6-phosphate. ATP + beta-D-Glucose <=> ADP + beta-D-Glucose 6-phosphate (R01600, EC 2.7.1.2). Catalysed by glucokinase: glk.
  alpha-D-Glucose 6-phosphate <=> beta-D-Glucose 6-phosphate (R02739, EC 5.1.3.15, 5.3.1.9). Catalysed by glucose-6-phosphate 1-epimerase: yeaD (UTI89_C1976); glucose-6-phosphate isomerase: pgi.
  alpha-D-Glucose 6-phosphate <=> beta-D-Fructose 6-phosphate (R02740, EC 5.3.1.9). Catalysed by glucose-6-phosphate isomerase: pgi.
  Pyruvate <=> Phosphoenolpyruvate. ATP + Pyruvate + H2O <=> AMP + Phosphoenolpyruvate + Orthophosphate (R00199, EC 2.7.9.2). Catalysed by pyruvate, water dikinase: ppsA (UTI89_C1895).
  Acetate => Acetyl-CoA. ATP + Acetate + CoA <=> AMP + Diphosphate + Acetyl-CoA (R00235, EC 6.2.1.1). Catalysed by acetyl-CoA synthetase: acs (UTI89_C4659).
  Acetaldehyde <=> Acetate. Acetaldehyde + NADP+ + H2O <=> Acetate + NADPH + H+ (R00711, EC 1.2.1.-). Catalysed by aldehyde dehydrogenase: aldB (UTI89_C4129).
  (S)-Lactate <=> Pyruvate. (S)-Lactate + NAD+ <=> Pyruvate + NADH + H+ (R00703, EC 1.1.1.27). Catalysed by L-lactate dehydrogenase: UTI89_C4637.
  Ethanol <=> Acetaldehyde. Ethanol + NADP+ <=> Acetaldehyde + NADPH + H+ (R00746, EC 1.1.1.2). Catalysed by alcohol/geraniol dehydrogenase (NADP+): yjgB (UTI89_C4876); alcohol dehydrogenase (NADP+): yahK (UTI89_C0359).
  Ethanol <=> Acetaldehyde. Ethanol + NAD+ <=> Acetaldehyde + NADH + H+ (R00754, EC 1.1.1.1). Catalysed by S-(hydroxymethyl)glutathione dehydrogenase / alcohol dehydrogenase: adhC (UTI89_C0376); alcohol dehydrogenase: eutG (UTI89_C2777); acetaldehyde dehydrogenase / alcohol dehydrogenase: adhE (UTI89_C1438); alcohol dehydrogenase, propanol-preferring: adhP (UTI89_C1696); alcohol dehydrogenase: yiaY (UTI89_C4131).
  D-Glucose 1-phosphate => alpha-D-Glucose. D-Glucose 1-phosphate + H2O <=> alpha-D-Glucose + Orthophosphate (R00947, EC 3.1.3.10). Catalysed by glucose-1-phosphatase: agp (UTI89_C1065); glucose-1-phosphatase: yihX (UTI89_C4469).
  D-Glucose 1-phosphate <=> alpha-D-Glucose 6-phosphate (R00959, EC 5.4.2.2). Catalysed by phosphoglucomutase: pgm (UTI89_C0693).
  D-Glucose => alpha-D-Glucose 6-phosphate. Protein N(pi)-phospho-L-histidine + D-Glucose <=> Protein histidine + alpha-D-Glucose 6-phosphate (R02738, EC 2.7.1.199). Catalysed by sugar PTS system EIIA component: crr (UTI89_C2751); glucose PTS system EIICB or EIICBA component: UTI89_C1228; maltose/glucose PTS system EIICB component: malX (UTI89_C1809), UTI89_C3215; glucose PTS system EIICBA or EIICB component: UTI89_C4399.
  Salicin => Salicin 6-phosphate. Protein N(pi)-phospho-L-histidine + Salicin <=> Protein histidine + Salicin 6-phosphate (R04394, EC 2.7.1.-). Catalysed by beta-glucoside (arbutin/salicin/cellobiose) PTS system EIICB component: ascF (UTI89_C3077); sugar PTS system EIIA component: crr.
  Salicin 6-phosphate => beta-D-Glucose 6-phosphate. Salicin 6-phosphate + H2O <=> Salicyl alcohol + beta-D-Glucose 6-phosphate (R05134, EC 3.2.1.86). Catalysed by 6-phospho-beta-glucosidase: celF (UTI89_C1927); 6-phospho-beta-glucosidase: UTI89_C1752, ascB (UTI89_C3078), bglA (UTI89_C3287), bglB (UTI89_C4272).
  Arbutin => Arbutin 6-phosphate. Protein N(pi)-phospho-L-histidine + Arbutin <=> Protein histidine + Arbutin 6-phosphate (R05132, EC 2.7.1.-). Catalysed by beta-glucoside (arbutin/salicin/cellobiose) PTS system EIICB component: ascF; sugar PTS system EIIA component: crr.
  Arbutin 6-phosphate => beta-D-Glucose 6-phosphate. Arbutin 6-phosphate + H2O <=> Hydroquinone + beta-D-Glucose 6-phosphate (R05133, EC 3.2.1.86). Catalysed by 6-phospho-beta-glucosidase: celF; 6-phospho-beta-glucosidase: UTI89_C1752, ascB, bglA, bglB.

Other genes on the map:
  UTI89_C1638: glyceraldehyde 3-phosphate dehydrogenase
  gapA (UTI89_C1975): glyceraldehyde-3-phosphate dehydrogenase

Modules complete in this genome:
  Glycolysis, core module involving three-carbon compounds (M00002)
  Gluconeogenesis, oxaloacetate => fructose-6P (M00003)
  Glycolysis (Embden-Meyerhof pathway), glucose => pyruvate (M00001)
  Pyruvate oxidation, pyruvate => acetyl-CoA (M00307)
